One subsystem of AGORA2 Klebsiella pneumoniae subsp pneumoniae KPNIH7, a genome-scale metabolic model of Klebsiella pneumoniae subsp pneumoniae KPNIH7, version 2.01: 5 reactions and 9 genes.
Reactions are grouped by the subsystem they have in other AGORA2 strains.

1. Cystathionine Gamma-Lyase, EC 4.4.1.1
   H2O + selenomethionine ⇌ 2-Oxobutanoate + Methaneselenol + Ammonium  (cytoplasm)
   Genes: 1094167.3.923.peg
   KEGG R04770

2. Se-Adenosylselenohomocysteine Hydrolase, EC 3.3.1.1
   H2O + Se-Adenosylselenohomocysteine → Adenosine + Selenohomocysteine  (cytoplasm)
   Genes: KPNIH7_RS26510 or WP_002890202.1 or WP_002893884.1
   MetaNetX MNXR4794

3. Selanocystathionine Beta-Synthase, EC 4.2.1.22
   Selenohomocysteine + L-serine → H2O + Selenocystathionine  (cytoplasm)
   Genes: WP_004150913.1 or KPNIH7_RS23055
   MetaNetX MNXR4803

4. Selenophosphate Synthase, EC 2.7.9.3
   ATP + H2O + Selenide → AMP + phosphate + Selenophosphate  (cytoplasm)
   Genes: KPNIH7_RS08315 or WP_002920552.1
   MetaNetX MNXR84186

5. selenocysteine synthase, EC 2.9.1.1
   Selenophosphate + L-Seryl-tRNA(Sec) → H+ + phosphate + L-Selenocysteinyl-tRNA(Sec)  (cytoplasm)
   Genes: WP_004151211.1

Subsystem: Selenoamino acid metabolism